Biosynthesis of unsaturated fatty acids in Dictyoglomus turgidum (strain Z-1310 / DSM 6724)
Subsystem of Path2Models BMID000000140352, a genome-scale metabolic model of Dictyoglomus turgidum (strain Z-1310 / DSM 6724). It holds 5 reactions and 5 genes.
The model assigns no subsystems; reactions are grouped by the KEGG pathway of their KEGG reaction, so a group may be only a fragment of its pathway. Arrows are two-way because the pipeline did not curate directions.

reaction | equation | compartment | EC | gene rule | PMID
MNXR1839_i: R07765 | H(+) + NADH(2-) + (2E)-Octadecenoyl-[acp] <=> Octadecanoyl-[acyl-carrier protein] + NAD(+) | intracellular | 1.3.1.93 | Dtur_0407 | -
MNXR148_i: R07764 | H2O + (2E)-Octadecenoyl-[acp] <=> 3-Hydroxyoctadecanoyl-[acp] | intracellular | 4.2.1.134 | Dtur_0821 | -
MNXR192_i: R07763 | H(+) + 3-Oxostearoyl-[acp] + NADPH <=> 3-Hydroxyoctadecanoyl-[acp] + NADP(+) | intracellular | 1.1.1.100 | Dtur_0425 or Dtur_0943 | -
MNXR60504_i: R07759 | H(+) + 3-oxooctadecanoyl-CoA(4-) + NADPH <=> 3-hydroxyoctadecanoyl-CoA(4-) + NADP(+) | intracellular | 1.1.1.-, 1.1.1.211, 1.1.1.330 | Dtur_0425 or Dtur_0943 | -
MNXR36453_i: R07762 | CO(2) + 3-Oxostearoyl-[acp] + holo-[acyl-carrier protein] <=> carboxyacetyl-[acyl-carrier protein] + palmitoyl-[acyl-carrier protein] | intracellular | 2.3.1.179, 2.3.1.199, 2.3.1.41 | Dtur_0945 | -